Methane metabolism in Ligilactobacillus salivarius
Subsystem of Lactobacillus salivarius strain KLW005 (Tjmoutinho/Lactobacillus), a genome-scale metabolic model of Ligilactobacillus salivarius. It holds 3 reactions and 6 genes.
The model file names no subsystems; reactions are grouped by the subsystem or pathway that their identifiers have in BiGG, VMH, KEGG or MetaCyc, so a group may be only a fragment of its pathway.

1. ATP:D-fructose-6-phosphate 1-phosphotransferase (rxn00545_c), EC 2.7.1.11
   ATP + D-fructose-6-phosphate <=> ADP + H+ + D-fructose-1,6-bisphosphate  (cytosol)
   Genes: 1624_.SBML_DOT__peg_._1115 or (1624_.SBML_DOT__peg_._1691 or 1624_.SBML_DOT__peg_._609 or 1624_.SBML_DOT__peg_._710)

2. D-Fructose-1,6-bisphosphate 1-phosphohydrolase (rxn00549_c), EC 3.1.3.11
   H2O + D-fructose-1,6-bisphosphate => Phosphate + D-fructose-6-phosphate  (cytosol)
   Genes: 1624_.SBML_DOT__peg_._316

3. D-fructose-1,6-bisphosphate D-glyceraldehyde-3-phosphate-lyase (glycerone-phosphate-forming) (rxn00786_c), EC 4.1.2.13
   D-fructose-1,6-bisphosphate <=> Glycerone-phosphate + Glyceraldehyde3-phosphate  (cytosol)
   Genes: 1624_.SBML_DOT__peg_._789

Genes: 1624_.SBML_DOT__peg_._1115, 1624_.SBML_DOT__peg_._1691, 1624_.SBML_DOT__peg_._609, 1624_.SBML_DOT__peg_._710, 1624_.SBML_DOT__peg_._316, 1624_.SBML_DOT__peg_._789